Reactions with no subsystem in Streptococcus pneumoniae GA58581
Subsystem of AGORA2 Streptococcus pneumoniae GA58581, a genome-scale metabolic model of Streptococcus pneumoniae GA58581, version 2.01. It holds 4 reactions and 5 genes.

reaction | equation | compartment | EC | gene rule | PMID
ATPS4: ATP synthase (four protons for one ATP) | ADP [cytosol] + 4 proton [extracellular space] + hydrogenphosphate [cytosol] → ATP [cytosol] + Water [cytosol] + 3 proton [cytosol] | several | 3.6.3.14 | CN59_RS08255 and unknown genes and CN59_RS08265 and unknown gene and CN59_RS08260 and CN59_RS08250 and CN59_RS08245 and unknown gene | -
TMAOR1: Trimethylamine N-oxide reductase (menaquinol 8) | proton + Menaquinol 8 + Trimethylamine N-oxide → Water + Menaquinone 8 + trimethylamine | cytosol | 1.6.6.9 | - | -
bio1 | 0.0079397 10-Formyltetrahydrofolate + 0.0079397 2-Demethylmenaquinone 8 + 0.0079397 5-Methyltetrahydrofolate + 0.0079397 acyl carrier protein + 0.0018061 Peptidoglycan polymer (n subunits) + 0.0079397 Adenosylcobalamin + 0.0018061 Anteisoheptadecanoyllipoteichoic acid (n=24), linked, unsubstituted + 0.0018061 Anteisoheptadecanoyllipoteichoic acid (n=24), linked, N-acetyl-D-glucosamine + 0.0018061 Anteisoheptadecanoyllipoteichoic acid (n=24), linked, D-alanine substituted + 0.0018061 Anteisoheptadecanoyllipoteichoic acid (n=24), linked, glucose substituted + 0.26756 L-alanine + 0.0079397 S-Adenosyl-L-methionine + 0.1934 L-arginine + 0.14833 L-asparagine + 0.14833 L-aspartate + 41.2914 ATP + 0.0079397 calcium(2+) + 0.0079397 Chloride + 0.0085871 cardiolipin (tetraoctadecanoyl, n-C18:0) + 0.0085871 cardiolipin (14-methyl-hexadecanoyl, anteiso-C17) + 0.0085871 cardiolipin (15-methyl-hexadecanoyl, iso-C17) + 0.0079397 Coenzyme A + 0.0079397 Co2+ + 0.026124 CTP + 0.0079397 Cu2+ + 0.056954 L-cysteine + 0.016233 dATP + 0.010643 dCTP + 0.010643 dGTP + DNA replication + 0.016233 dTTP + 0.0079397 Flavin adenine dinucleotide oxidized + 0.0079397 Fe2+ + 0.0079397 Fe3+ + 0.261 L-glutamine + 0.261 L-glutamate + 0.40933 Glycine + 0.0018061 glycerol teichoic acid (n=45), linked, unsubstituted + 0.0018061 glycerol teichoic acid (n=45), linked, D-ala substituted + 0.0018061 glycerol teichoic acid (n=45), linked, glucose substituted + 0.0079397 Reduced glutathione + 0.042403 GTP + 41.257 proton + 0.081948 L-histidine + 0.0018061 Isoheptadecanoyllipoteichoic acid (n=24), linked, unsubstituted + 0.0018061 Isoheptadecanoyllipoteichoic acid (n=24), linked, N-acetyl-D-glucosamine + 0.0018061 Isoheptadecanoyllipoteichoic acid (n=24), linked, D-alanine substituted + 0.0018061 Isoheptadecanoyllipoteichoic acid (n=24), linked, glucose substituted + 0.27043 L-isoleucine + 0.0079397 potassium + 0.34746 L-leucine + 0.3237 L-lysine + 0.1135 L-methionine + 0.0079397 magnesium + 0.0079397 Mn2+ + 0.0079397 Menaquinone 8 + 0.0079397 Nicotinamide adenine dinucleotide + 0.0079397 Nicotinamide adenine dinucleotide phosphate + 0.0085871 phosphatidylethanolamine (dioctadecanoyl, n-C18:0) + 0.0085871 Phosphatidylethanolamine (14-methyl-hexadecanoyl, anteiso-C17) + 0.0085871 Phosphatidylethanolamine (15-methyl-hexadecanoyl, iso-C17) + 0.0085871 Phosphatidylglycerol (dioctadecanoyl, n-C18:0) + 0.0085871 Phosphatidylglycerol (14-methyl-hexadecanoyl, anteiso-C17) + 0.0085871 Phosphatidylglycerol (15-methyl-hexadecanoyl, iso-C17) + 0.17619 L-phenylalanine + 0.0079397 Protoheme + 0.16103 L-proline + Protein biosynthesis + 0.0079397 Putrescine + 0.0079397 Pyridoxal 5-phosphate + 0.0079397 Ubiquinone-8 + 0.0079397 Riboflavin + RNA transcription + 0.21675 L-serine + 0.0079397 Siroheme + 0.0079397 sulfate + 0.0079397 Spermidine + 0.0018061 Stearoyllipoteichoic acid (n=24), linked, unsubstituted + 0.0018061 Stearoyllipoteichoic acid (n=24), linked, N-acetyl-D-glucosamine + 0.0018061 Stearoyllipoteichoic acid (n=24), linked, D-alanine substituted + 0.0018061 Stearoyllipoteichoic acid (n=24), linked, glucose substituted + 0.0018061 minor teichoic acid (acetylgalactosamine glucose phosphate, n=30) + 0.0079397 5,6,7,8-Tetrahydrofolate + 0.0079397 Thiamine diphosphate + 0.18684 L-threonine + 0.054496 L-tryptophan + 0.11104 L-tyrosine + 0.0018061 Undecaprenyl diphosphate + 0.028225 UTP + 0.30772 L-valine + 0.0079397 Zinc → 0.0072242 Peptidoglycan polymer (n-1 subunits) + 41.257 ADP + 0.0079397 apoprotein + Produced biomass + 0.0079397 Cobinamide + 0.0079397 5,6-Dimethylbenzimidazole + 45.354 Water + 41.2491 hydrogenphosphate + 0.1849 Diphosphate | cytosol | - | - | -
TMAOR2: Trimethylamine N-oxide reductase (demethylmenaquinol 8) | 2-Demethylmenaquinol 8 + proton + Trimethylamine N-oxide → 2-Demethylmenaquinone 8 + Water + trimethylamine | cytosol | 1.6.6.9 | - | -

Genes: CN59_RS08255, CN59_RS08265, CN59_RS08260, CN59_RS08250, CN59_RS08245